One subsystem of 2702.501 (emmamglass/bacterialvaginosis_interactions), a genome-scale metabolic model of Gardnerella vaginalis: 11 reactions and 15 genes.
The model file names no subsystems; reactions are grouped by the subsystem or pathway that their identifiers have in BiGG, VMH, KEGG or MetaCyc, so a group may be only a fragment of its pathway.
Identifiers like gva:HMPREF0424_0674 are KEGG genes, often of other species, which seem to stand in for this genome's matching genes.

1. ARGSS, EC 6.3.4.5
   Citrulline + ATP + L-Aspartate → L-Argininosuccinate + PPi + AMP + 2 H+  (cytosol)
   Genes: gva:HMPREF0424_0674

2. 2-(Nomega-L-arginino)succinate arginine-lyase (fumarate-forming), EC 4.3.2.1
   L-Argininosuccinate ⇌ L-Arginine + Fumarate  (cytosol)
   Genes: gva:HMPREF0424_0675

3. Aspartate Racemase, EC 5.1.1.13
   L-Aspartate ⇌ D-Aspartate  (cytosol)
   Genes: gva:HMPREF0424_0465

4. GOGAT, EC 1.4.1.13
   NADP + 2 L-Glutamate ⇌ 2-Oxoglutarate + NADPH + L-Glutamine + H+  (cytosol)
   Genes: mcg:GL4_3123 or abat:CFX1CAM_1628

5. Glutamate Dehydrogenase 2, EC 1.4.1.3, 1.4.1.4
   H2O + NADP + L-Glutamate ⇌ NADPH + NH3 + 2-Oxoglutarate + H+  (cytosol)
   Genes: mcg:GL4_3123 or abat:CFX1CAM_1628

6. ALT, EC 2.6.1.2
   2-Oxoglutarate + L-Alanine ⇌ Pyruvate + L-Glutamate  (cytosol)
   Genes: gva:HMPREF0424_0819 or gva:HMPREF0424_1311

7. 2-oxoglutarate-glutamate aminotransferase, EC 2.6.1.1
   2-Oxoglutarate + L-Aspartate ⇌ Oxaloacetate + L-Glutamate  (cytosol)
   Genes: gva:HMPREF0424_1220

8. Glutamate-Ammonia Ligase, EC 6.3.1.2
   ATP + NH3 + L-Glutamate → ADP + Phosphate + L-Glutamine + H+  (cytosol)
   Genes: gva:HMPREF0424_1112 or gva:HMPREF0424_1140

9. GLUN, EC 3.5.1.2, 3.5.1.38, 6.3.5.4
   H2O + L-Glutamine → NH3 + L-Glutamate  (cytosol)
   Genes: gva:HMPREF0424_0917 or haxi:HAALTHF_04080n or gva:HMPREF0424_0918

10. Glucosamine--Fructose-6-Phosphate Aminotransferase (Isomerizing), EC 2.6.1.16
   L-Glutamine + D-fructose-6-phosphate ⇌ L-Glutamate + D-Glucosamine phosphate  (cytosol)
   Genes: gva:HMPREF0424_1065

11. AS, EC 6.3.5.4
   H2O + ATP + L-Aspartate + L-Glutamine → L-Asparagine + PPi + AMP + L-Glutamate + 2 H+  (cytosol)
   Genes: gva:HMPREF0424_0474

Genes: mcg:GL4_3123, abat:CFX1CAM_1628, gva:HMPREF0424_0819, gva:HMPREF0424_1311, gva:HMPREF0424_1220, gva:HMPREF0424_0674, gva:HMPREF0424_1112, gva:HMPREF0424_1140, gva:HMPREF0424_0917, haxi:HAALTHF_04080n, gva:HMPREF0424_0918, gva:HMPREF0424_0474, gva:HMPREF0424_1065, gva:HMPREF0424_0465, gva:HMPREF0424_0675

Subsystem: Alanine, aspartate and glutamate metabolism